AGORA2 Escherichia coli str K 12 substr MDS42: Ascorbate and aldarate metabolism
Organism: Escherichia coli str K 12 substr MDS42
6 reactions and 4 genes.

reaction | equation | compartment | EC | gene rule | PMID
ASCBPL: L-ascorbate 6-phosphate lactonase | L-ascorbate-6-phosphate + H2O → 3-keto-L-gulonate-6-phosphate + H+ | cytosol | 3.1.1.- | ECMDS42_RS18645 | -
GALCTD: galactarate dehydratase | D-Galactarate → 5-Dehydro-4-deoxy-D-glucarate + H2O | cytosol | 4.2.1.42 | ECMDS42_RS13285 | -
GLCRAL: 5-dehydro-4-deoxyglucarate aldolase | 5-Dehydro-4-deoxy-D-glucarate → 2-Hydroxy-3-oxopropanoate + Pyruvate | cytosol | 4.1.2.20 | ECMDS42_RS13275 | -
2DH3DGLCA: 2-dehydro-3-deoxyglucarate aldolase (EC 4.1.2.20) | 2-Hydroxy-3-oxopropanoate + Pyruvate ⇌ 2-Dehydro-3-deoxy-D-glucarate | cytosol | 4.1.2.20 | ECMDS42_RS13275 | -
GLCRD: glucarate dehydratase | D-glucarate(2-) → 5-Dehydro-4-deoxy-D-glucarate + H2O | cytosol | 4.2.1.40 | ECMDS42_RS11745 | -
GLCRHL: D-glucarate hydro-lyase | D-glucarate(2-) → 2-Dehydro-3-deoxy-D-glucarate + H2O | cytosol | 4.2.1.40 | ECMDS42_RS11745 | -